One subsystem of AGORA2 Salmonella enterica subsp enterica serovar Enteritidis str 648905 5 18, a genome-scale metabolic model of Salmonella enterica subsp enterica serovar Enteritidis str 648905 5 18, version 2.01: 36 reactions and 30 genes.

- ATP + Cobinamide + H+ <=> Adenosyl cobinamide + triphosphate(5-) in the cytosol. Cobinamide adenyltransferase (EC 2.5.1.17), encoded by SEEE5518_RS34445. MetaNetX MNXR81868.
- Adenosyl cobinamide + ATP => Adenosyl cobinamide phosphate + ADP + H+ in the cytosol. Adenosyl cobinamide kinase (EC 2.7.1.156), encoded by SEEE5518_RS28970 or (WP_000951810.1 or SEEE5518_RS26045). MetaNetX MNXR81559.
- Adenosyl cobinamide phosphate + GTP + H+ => Adenosine-GDP-cobinamide + Diphosphate in the cytosol. Adenosyl cobinamide phosphate guanyltransferase (EC 2.7.1.156), encoded by 984228.3.1053_35.peg. MetaNetX MNXR356.
- Adenosine-GDP-cobinamide + N1-(alpha-D-ribosyl)-5,6-dimethylbenzimidazole => Adenosylcobalamin + GMP + H+ in the cytosol. Adenosylcobalamin 5-phosphate synthase (EC 3.1.3.73), encoded by 984228.3.1054_37.peg. MetaNetX MNXR81563.
- Adenosyl cobinamide + GTP => Adenosyl cobinamide phosphate + GDP + H+ in the cytosol. Adenosyl cobinamide kinase (GTP) (EC 2.7.1.156), encoded by SEEE5518_RS28970 or (WP_000951810.1 or SEEE5518_RS26045). MetaNetX MNXR85460.
- 2 Cob(I)alamin + H+ + NAD+ <=> 2 Cob(II)alamin + NADH in the cytosol. NADH cobIIalamin oxidoreductase (EC 1.16.1.4), encoded by SEEE5518_RS28795. MetaNetX MNXR84736.
- S-Adenosyl-L-methionine + cobalt-precorrin 3 => S-Adenosyl-L-homocysteine + cobalt-precorrin 4 in the cytosol. precorrin-3B C17-methyltransferase (EC 2.1.1.131), encoded by 984228.3.1043_9.peg or 984228.3.1044_9.peg. MetaNetX MNXR68567.
- S-Adenosyl-L-methionine + Precorrin 1 <=> S-Adenosyl-L-homocysteine + dihydrosirohydrochlorin in the cytosol. S adenosyl L methionine precorrin 1 C methyltransferase, encoded by SEEE5518_RS44235. MetaNetX MNXR6043.
- S-Adenosyl-L-methionine + Uroporphyrinogen III <=> S-Adenosyl-L-homocysteine + H+ + Precorrin 1 in the cytosol. S adenosyl L methionine uroporphyrinogen III C methyltransferase, encoded by SEEE5518_RS44235. MetaNetX MNXR5475.
- S-Adenosyl-L-methionine + dihydrosirohydrochlorin => S-Adenosyl-L-homocysteine + H+ + Precorrin 3 A in the cytosol. precorrin-2 C20-methyltransferase (EC 2.1.1.130), encoded by 984228.3.1047.peg. MetaNetX MNXR4115.
- dihydrosirohydrochlorin + NAD+ => H+ + NADH + sirohydrochlorin in the cytosol. sirohydrochlorin dehydrogenase (NAD) (EC 1.3.1.76, 2.1.1.107), encoded by 984228.3.4339_1_2.peg or 984228.3.4339_1_2.peg. MetaNetX MNXR69898.
- Co2+ + sirohydrochlorin => cobalt-precorrin 2 + H+ in the cytosol. sirohydrochlorin cobaltochelatase, irreversible (EC 4.99.1.3), encoded by 984228.3.1046_3.peg. MetaNetX MNXR85382.
- Fe2+ + sirohydrochlorin => 3 H+ + Siroheme in the cytosol. sirohydrochlorin ferrochelatase (EC 2.1.1.107, 1.3.1.76, 4.99.1.4), encoded by SEEE5518_RS28935 or SEEE5518_RS44235. MetaNetX MNXR69900.
- S-Adenosyl-L-methionine + cobalt-precorrin 4 => S-Adenosyl-L-homocysteine + cobalt-precorrin 5 + H+ in the cytosol. precorrin-4 C11-methyltransferase (EC 2.1.1.133), no gene assigned. MetaNetX MNXR68568.
- S-Adenosyl-L-methionine + cobalt-precorrin 5 + H2O => Acetaldehyde + S-Adenosyl-L-homocysteine + cobalt-precorrin 6 + H+ in the cytosol. precorrin-5 C1-methyltransferase (EC 2.1.1.-), no gene assigned. MetaNetX MNXR68569.
- cobalt-precorrin 6 + H+ + NADPH => cobalt-dihydro-precorrin 6 + NADP+ in the cytosol. precorrin-6A reductase (EC 1.3.1.54), encoded by 984228.3.1045_15.peg. MetaNetX MNXR82030.
- 2 S-Adenosyl-L-methionine + cobalt-dihydro-precorrin 6 => 2 S-Adenosyl-L-homocysteine + CO2 + cobalt-precorrin 8 + H+ in the cytosol. precorrin-6Y C5,15-methyltransferase (decarboxylating) (EC 2.1.1.132), encoded by 984228.3.1040_21.peg. MetaNetX MNXR71639.
- cobalt-precorrin 8 <=> Cobyrinate in the cytosol. precorrin-8X methylmutase (EC 5.4.1.2), encoded by 984228.3.1038_24.peg. MetaNetX MNXR82041.
- 2 ATP + Cobyrinate + 2 L-glutamine + H2O => 2 ADP + Cob(II)yrinate a,c diamide + 2 L-glutamate + H+ + Diphosphate in the cytosol. Cob(II)yrinate a,c-diamide synthase (glutamine-hydrolysing) (EC 6.3.1.-), encoded by 984228.3.1036_27.peg. MetaNetX MNXR82083.
- 2 Cob(II)yrinate a,c diamide + NADH => 2 Cob(I)yrinate a,c diamide + H+ + NAD+ in the cytosol. cob(II)yrinic acid a,c-diamide reductase (EC 1.16.8.1), no gene assigned. MetaNetX MNXR71302.
- ATP + Cob(I)yrinate a,c diamide + H+ => Adenosyl cobyrinate diamide + triphosphate(5-) in the cytosol. cob(I)yrinic acid a,c-diamide adenosyltransferase (EC 2.5.1.17), encoded by 984228.3.1021_31.peg or 984228.3.2227_31.peg. MetaNetX MNXR82082.
- Adenosyl cobyrinate diamide + 4 ATP + 4 L-glutamine + 4 H2O => adenosyl-cobyric acid + 4 ADP + 4 L-glutamate + 4 H+ + 4 phosphate in the cytosol. adenosylcobyric acid synthase (glutamine-hydrolysing) (EC 6.3.5.10), encoded by 984228.3.1052.peg. MetaNetX MNXR81554.
- adenosyl-cobyric acid + 1-Aminopropan-2-ol + ATP => Adenosyl cobinamide + ADP + H+ + phosphate in the cytosol. adenosylcobinamide-phosphate synthase (EC 6.3.1.10), encoded by 984228.3.1053_35.peg or 984228.3.1726.peg. MetaNetX MNXR81553.
- adenosyl-cobyric acid + D-1-Aminopropan-2-ol O-phosphate + ATP => Adenosyl cobinamide phosphate + ADP + H+ + phosphate in the cytosol. adenosylcobinamide-phosphate synthase (EC 6.3.1.10), encoded by 984228.3.1037_33.peg. MetaNetX MNXR469.
- S-Adenosyl-L-methionine + Cobalt-precorrin-5b => S-Adenosyl-L-homocysteine + cobalt-precorrin 6 in the cytosol. Precorrin-5 C1-methyltransferase, step 2, encoded by 984228.3.1039_13.peg. MetaNetX MNXR71638.
- 2 S-Adenosyl-L-methionine + Coproporphyrinogen III => 2 CO2 + 2 5-Deoxyadenosine + 2 L-methionine + Protoporphyrinogen IX in the cytosol. Oxygen Independent coproporphyrinogen-III oxidase (EC 1.3.99.22), encoded by SEEE5518_RS39485. MetaNetX MNXR1273.
- 3 Fumarate + Protoporphyrinogen IX => Protoporphyrin + 3 Succinate in the cytosol. protoporphyrinogen oxidase (anaerobic) (EC 1.3.3.4), encoded by SEEE5518_RS37285. MetaNetX MNXR69778.
- ATP + L-threonine => ADP + H+ + L-Threonine O-3-phosphate in the cytosol. L threonine kinase (EC 2.7.1.177), no gene assigned. MetaNetX MNXR27465.
- H+ + L-Threonine O-3-phosphate => D-1-Aminopropan-2-ol O-phosphate + CO2 in the cytosol. threonine-phosphate decarboxylase (EC 4.1.1.81), encoded by 984228.3.3888.peg. MetaNetX MNXR5061.
- S-Adenosyl-L-methionine + Precorrin 3B => S-Adenosyl-L-homocysteine + 3 H+ + Precorrin 4 in the cytosol. precorrin-3B C17-methyltransferase (EC 2.1.1.131), encoded by 984228.3.1043_9.peg or 984228.3.1044_9.peg. MetaNetX MNXR4114.
- S-Adenosyl-L-methionine + Precorrin 4 => S-Adenosyl-L-homocysteine + H+ + Precorrin 5 in the cytosol. precorrin-4 C11-methyltransferase (EC 2.1.1.133), encoded by 984228.3.1042.peg. MetaNetX MNXR4113.
- H+ + NADPH + Precorrin 6A => NADP+ + Precorrin 6B in the cytosol. precorrin-6A reductase (EC 1.3.1.54), encoded by 984228.3.1045_15.peg. MetaNetX MNXR83575.
- 2 S-Adenosyl-L-methionine + Precorrin 6B => 2 S-Adenosyl-L-homocysteine + CO2 + 2 H+ + Precorrin 8 in the cytosol. precorrin-6Y C5,15-methyltransferase (decarboxylating) (EC 2.1.1.132), encoded by 984228.3.1041_17.peg. MetaNetX MNXR82040.
- H+ + Precorrin 8 => Hydrogenobyrinate in the cytosol. precorrin-8X methylmutase (EC 5.4.1.2), encoded by 984228.3.1038_24.peg. MetaNetX MNXR83577.
- 2 ATP + 2 L-glutamine + H2O + Hydrogenobyrinate => 2 ADP + 2 L-glutamate + H+ + Hydrogenobyrinate a,c diamide + Diphosphate in the cytosol. Hydrogenobyrinate  <=> Hydrogenobyrinate a,c diamide (EC 6.3.5.9, 6.3.5.11), encoded by 984228.3.1036_27.peg. MetaNetX MNXR69835.
- N1-(5-Phospho-alpha-D-ribosyl)-5,6-dimethylbenzimidazole + H2O => phosphate + N1-(alpha-D-ribosyl)-5,6-dimethylbenzimidazole in the cytosol. alpha-ribazole 5-phosphate phosphatase (EC 3.1.3.-), encoded by SEEE5518_RS42075. MetaNetX MNXR4671.

Subsystem: Vitamin B12 metabolism